Pathway: Teichoic acid biosynthesis - Cupriavidus sp. USMAA2-4
KEGG pathway cuu00552
Organism: Cupriavidus sp. USMAA2-4 (Prokaryotes > Bacteria > Betaproteobacteria > Cupriavidus)
Derived from the reference map by orthology, which does not show that the pathway is active here.
Class: Metabolism > Glycan biosynthesis and metabolism

Teichoic acids (TAs) are a class of cell surface glycopolymers found in the cell wall of Gram-positive bacteria. They are anionic polymers consisting of glycerol phosphate (GroP) or ribitol phosphate (RboP) repeat units linked by phosphodiester bonds. There are two types of teichoic acids: wall teichoic acid (WTA), which is attached to peptidoglycan by a disaccharide linkage unit, and lipoteichoic acid (LTA), which is attached to the plasma membrane by the Glc-DAG anchor. The repat units of both WTA and LTA may further be modified by glycosyl residues and/or D-alanine esters, generating structural variations.

## Reactions
* di-trans,poly-cis-Undecaprenyl diphosphate => di-trans,poly-cis-Undecaprenyl phosphate. di-trans,poly-cis-Undecaprenyl diphosphate + H2O <=> di-trans,poly-cis-Undecaprenyl phosphate + Orthophosphate (R05627, EC 3.6.1.27). Catalysed by undecaprenyl-diphosphatase: BKK79_15495, BKK79_30190; undecaprenyl-diphosphatase: BKK79_13150.
* UDP-N-acetyl-D-glucosamine + di-trans,poly-cis-Undecaprenyl phosphate => N-Acetyl-alpha-D-glucosaminyl-diphospho-ditrans,octacis-undecaprenol. UDP-N-acetyl-D-glucosamine + di-trans,poly-cis-Undecaprenyl phosphate <=> N-Acetyl-alpha-D-glucosaminyl-diphospho-ditrans,octacis-undecaprenol + UMP (R12859, EC 2.7.8.33). Catalysed by UDP-GlcNAc:undecaprenyl-phosphate/decaprenyl-phosphate GlcNAc-1-phosphate transferase: BKK79_15340.
* UDP-D-glucose + 1,2-Diacyl-sn-glycerol => beta-Glc-DAG. UDP-D-glucose + 1,2-Diacyl-sn-glycerol <=> UDP + beta-Glc-DAG (R12898, EC 2.4.1.315). Catalysed by processive 1,2-diacylglycerol beta-glucosyltransferase: BKK79_02985.
* UDP-D-glucose + beta-Glc-DAG => Glc2-DAG. UDP-D-glucose + beta-Glc-DAG <=> UDP + Glc2-DAG (R12899, EC 2.4.1.315). Catalysed by processive 1,2-diacylglycerol beta-glucosyltransferase: BKK79_02985.
